One subsystem of Chlamydomonas_reinhardtii_CC4414_GSMM (pramotec/GSMN_chlamy), a genome-scale metabolic model of Chlamydomonas reinhardtii: 25 reactions and 27 genes.

1. 1-aminocyclopropane-1-carboxylate aminohydrolase (isomerizing), chloroplast, EC 3.5.99.7
   1-Aminocyclopropane-1-carboxylate + H2O ⇌ 2-Oxobutanoate + Ammonium  (chloroplast)
   Genes: g8457.t1
   Note: Included by getModelFromHomology

2. propanoyl-CoA:formate C-propanoyltransferase, chloroplast, EC 2.3.1.54
   2-Oxobutanoate + CoA → Formate + Propanoyl-CoA  (chloroplast)
   Genes: g326.t1
   Note: Included by getModelFromHomology

3. 1-aminocyclopropane-1-carboxylate aminohydrolase (isomerizing), mitochondria, EC 3.5.99.7
   1-Aminocyclopropane-1-carboxylate + H2O ⇌ 2-Oxobutanoate + Ammonium  (mitochondria)
   Genes: g8457.t1
   Note: Included by getModelFromHomology

4. propanoyl-CoA:formate C-propanoyltransferase, mitochondria, EC 2.3.1.54
   2-Oxobutanoate + CoA → Formate + Propanoyl-CoA  (mitochondria)
   Genes: g326.t1
   Note: Included by getModelFromHomology

5. propionyladenylate:CoA propionyltransferase
   CoA + Propionyladenylate ⇌ AMP + H+ + Propanoyl-CoA  (mitochondria)
   Genes: g12380.t1 or g12384.t1 or g13773.t1 or g3001.t1
   Note: Included by getModelFromHomology

6. acetate---CoA ligase (ADP-forming), EC 6.2.1.13
   atp + coa + ppa → adp + pi + ppcoa  (cytosol)
   Genes: g13773.t1

7. PPNDH2
   fad + ppcoa ⇌ fadh2 + prpncoa  (cytosol)
   Genes: g3176.t1

8. Acetyl-CoA synthase (propionate), EC 6.2.1.17
   atp + coa + ppa → amp + ppcoa + ppi  (cytosol)
   Genes: g13773.t1 or g5432.t1

9. ATP:propanoate adenyltransferase
   ATP + Propionate (n-C3:0) ⇌ Propionyladenylate + Diphosphate  (mitochondria)
   Genes: g12380.t1 or g12384.t1 or g13773.t1 or g3001.t1
   Note: Included by getModelFromHomology

10. ATP:propanoate phosphotransferase, chloroplast, EC 2.7.2.15
   ATP + Propionate (n-C3:0) ⇌ ADP + Propanoyl phosphate  (chloroplast)
   Genes: g14099.t1 or g16839.t1 or g2255.t1
   Note: Included by getModelFromHomology

11. propanoyl-CoA:phosphate propanoyltransferase, chloroplast, EC 2.3.1.222, 2.3.1.8
   CoA + Propanoyl phosphate → Phosphate + Propanoyl-CoA  (chloroplast)
   Genes: g12032.t1 or g14140.t1 or g15331.t1 or g15926.t1 or g17018.t1
   Note: Included by getModelFromHomology

12. ATP:propanoate phosphotransferase, mitochondria, EC 2.7.2.15
   ATP + Propionate (n-C3:0) ⇌ ADP + Propanoyl phosphate  (mitochondria)
   Genes: g14099.t1 or g16839.t1 or g2255.t1
   Note: Included by getModelFromHomology

13. propanoyl-CoA:phosphate propanoyltransferase, mitochondria, EC 2.3.1.222, 2.3.1.8
   CoA + Propanoyl phosphate → Phosphate + Propanoyl-CoA  (mitochondria)
   Genes: g12032.t1 or g14140.t1 or g15331.t1 or g15926.t1 or g17018.t1
   Note: Included by getModelFromHomology

14. 3-Hydroxypropionyl-CoA hydro-lyase, mitochondria, EC 4.2.1.116, 4.2.1.17
   3-Hydroxypropionyl-CoA ⇌ H2O + Propenoyl-CoA  (mitochondria)
   Genes: g8600.t1 or g14915.t1 or g15519.t1 or g17940.t1 or g18034.t1 or g9249.t1 or g4686.t1
   Note: Included by getModelFromHomology

15. Malonyl-CoA Decarboxylase cytoplasmic, EC 4.1.1.9
   h + malcoa → accoa + co2  (cytosol)
   Genes: g13746.t1 or g16868.t1

16. malonyl-CoA decarboxylase, EC 4.1.1.9
   Malonyl-CoA → Acetyl-CoA + CO2  (cytosol)
   Genes: g16868.t1
   Note: Included by getModelFromHomology

17. 3-oxopropionyl-CoA:NAD+ oxidoreductase
   H+ + Malonyl-CoA + NADPH ⇌ 3-oxopropionyl-CoA + H2O + NADP+  (cytosol)
   Note: additional rxns from iCre1355 model

18. 3-hydroxypropionyl-CoA:NADP+ oxidoreductase, EC 1.1.1.-
   3-oxopropionyl-CoA + H+ + NADPH ⇌ 3-Hydroxypropionyl-CoA + NADP+  (cytosol)
   Note: additional rxns from iCre1355 model

19. 3-hydroxyisobutyryl-CoA hydrolase, EC 3.1.2.4
   3-Hydroxypropionyl-CoA + H2O → 3-Hydroxypropanoate + CoA + H+  (cytosol)
   Genes: g10515.t1
   Note: Included by getModelFromHomology

20. 3-Hydroxypropionyl-CoA hydro-lyase, EC 4.2.1.116, 4.2.1.17
   3-Hydroxypropionyl-CoA ⇌ H2O + Propenoyl-CoA  (cytosol)
   Genes: g14915.t1 or g15519.t1 or g17940.t1 or g18034.t1 or g9249.t1 or g318.t1
   Note: Included by getModelFromHomology

21. propanoyl-CoA:NADP+ 2-oxidoreductase, EC 1.3.1.-, 1.3.1.84
   NADP+ + Propanoyl-CoA ⇌ H+ + NADPH + Propenoyl-CoA  (cytosol)
   Note: additional rxns from iCre1355 model

22. propanoyl-CoA:NADP+ 2-oxidoreductase, nucleus, EC 1.3.1.-, 1.3.1.84
   NADP+ + Propanoyl-CoA ⇌ H+ + NADPH + Propenoyl-CoA  (nucleus)
   Note: additional rxns from iCre1355 model

23. Propanoate:CoA ligase (AMP-forming), cytosol, EC 6.2.1.17
   ATP + CoA + Propionate (n-C3:0) → AMP + Propanoyl-CoA + Diphosphate  (cytosol)
   Genes: g12380.t1 or g12384.t1 or g13773.t1 or g3001.t1
   Note: Included by getModelFromHomology

24. Propanoate:CoA ligase (AMP-forming), chloroplast, EC 6.2.1.17
   ATP + CoA + Propionate (n-C3:0) → AMP + H+ + Propanoyl-CoA + Diphosphate  (chloroplast)
   Genes: g12380.t1 or g12384.t1 or g13773.t1 or g3001.t1
   Note: Included by getModelFromHomology

25. Propanoate:CoA ligase (AMP-forming), mitochondria, EC 6.2.1.17
   ATP + CoA + Propionate (n-C3:0) → AMP + H+ + Propanoyl-CoA + Diphosphate  (mitochondria)
   Genes: g12380.t1 or g12384.t1 or g13773.t1 or g3001.t1
   Note: Included by getModelFromHomology

Subsystem: Propanoate metabolism